Generated by homology with MetaCyc database (JunGeng/Microbiota-D3): glycolysis III (from glucose)
Organism: Ruminococcaceae bacterium D16
10 reactions and 15 genes.

reaction | equation | compartment | EC | gene rule | PMID
GLUCOKIN-RXN: glucokinase;alpha-D-glucopyranose 6-kinase;ATP:D-glucose 6-phosphotransferase;hexokinase | ATP + D-Glucose => ADP + D-glucose-6-phosphate + H+ | system | 2.7.1.1, 2.7.1.2 | WP_008981054.1 or WP_008982198.1 or WP_008982388.1 | -
PGLUCISOM-RXN: phosphohexose isomerase;phosphoglucose isomerase;glucose-6-phosphate isomerase;Glucose-6-phosphate isomerase;glucose 6-phosphate isomerase | D-glucose-6-phosphate <=> beta-D-fructofuranose 6-phosphate | system | 5.3.1.9 | WP_008982822.1 or WP_020989962.1 | -
6PFRUCTPHOS-RXN: 6-phosphofructokinase;6-phosphofructose kinase | ATP + beta-D-fructofuranose 6-phosphate => ADP + beta-D-fructose 1,6-bisphosphate + H+ | system | 2.7.1.11 | WP_008981859.1 or WP_008982103.1 | -
F16ALDOLASE-RXN: fructose-bisphosphate aldolase;fructose-1,6-bisphosphate aldolase;D-fructose-1,6-bisphosphate D-glyceraldehyde-3-phosphate-lyase (glycerone-phosphate-forming);fructose bisphosphate aldolase;D-fructose 1,6-bisphosphate aldolase | beta-D-fructose 1,6-bisphosphate <=> glycerone phosphate + D-glyceraldehyde 3-phosphate | system | 4.1.2.13 | WP_008982819.1 | -
TRIOSEPISOMERIZATION-RXN: triose phosphate isomerase;D-glyceraldehyde-3-phosphate aldose-ketose-isomerase;triosephosphate isomerase;triose-phosphate isomerase | D-glyceraldehyde 3-phosphate <=> glycerone phosphate | system | 5.3.1.1 | WP_020989873.1 | -
GAPOXNPHOSPHN-RXN: glyceraldehyde-3-phosphate dehydrogenase;NAD-dependent glyceraldehyde-3-phosphate dehydrogenase;NAD+-dependent glyceraldehyde-3-phosphate dehydrogenase;glyceraldehyde 3-phosphate dehydrogenase | D-glyceraldehyde 3-phosphate + NAD+ + phosphate <=> 3-phospho-D-glyceroyl-phosphate + NADH + H+ | system | 1.2.1.12 | WP_008982265.1 | -
PHOSGLYPHOS-RXN: phosphoglycerate kinase;3-phosphoglycerate kinase | ATP + 3-phospho-D-glycerate <=> ADP + 3-phospho-D-glyceroyl-phosphate | system | 2.7.2.3 | WP_008981533.1 | -
3PGAREARR-RXN: 2,3-bisphosphoglycerate-independent phosphoglycerate mutase;2,3-bisphosphoglycerate-dependent phosphoglycerate mutase;cofactor-independent phosphoglycerate mutase | 2-phospho-D-glycerate <=> 3-phospho-D-glycerate | system | 5.4.2.12 | WP_008981531.1 | -
2PGADEHYDRAT-RXN: enolase;phosphoglycerate enolase;phosphopyruvate hydratase | 2-phospho-D-glycerate <=> phosphoenolpyruvate + H2O | system | 4.2.1.11 | WP_008981530.1 | -
PEPDEPHOS-RXN: pyruvate kinase | ADP + phosphoenolpyruvate + H+ => ATP + pyruvate | system | 2.7.1.40 | WP_008981394.1 or WP_008982823.1 | -